Enterobacter_aerogenes_KCTC_2190_SEED_model (auz107/DS_Lab): One carbon pool by folate
Organism: Klebsiella aerogenes KCTC 2190
7 reactions and 5 genes.
The model file names no subsystems; reactions are grouped by the subsystem or pathway that their identifiers have in BiGG, VMH, KEGG or MetaCyc, so a group may be only a fragment of its pathway.

1. 5-methyltetrahydrofolate:NADP+ oxidoreductase (rxn00910_c0), EC 1.7.99.5
   NADP + 5-Methyltetrahydrofolate <=> H+ + 5-10-Methylenetetrahydrofolate + NADPH  (cytosol_0)
   Genes: kb|g.55.peg.402

2. 5-methyltetrahydrofolate:NAD+ oxidoreductase (rxn04954_c0), EC 1.5.1.20
   5-Methyltetrahydrofolate + NAD <=> H+ + NADH + 5-10-Methylenetetrahydrofolate  (cytosol_0)
   Genes: kb|g.55.peg.402

3. 5,10-methylenetetrahydrofolate:NADP+ oxidoreductase (rxn00907_c0), EC 1.5.1.5
   NADP + 5-10-Methylenetetrahydrofolate <=> 5-10-Methenyltetrahydrofolate + NADPH  (cytosol_0)
   Genes: kb|g.55.peg.1292 and kb|g.55.peg.1292

4. 5,10-Methenyltetrahydrofolate 5-hydrolase(decyclizing) (rxn01211_c0), EC 3.5.4.9
   H2O + 5-10-Methenyltetrahydrofolate <=> 10-Formyltetrahydrofolate + H+  (cytosol_0)
   Genes: kb|g.55.peg.1292 and kb|g.55.peg.1292

5. 5-Formyltetrahydrofolate cyclo-ligase (ADP-forming) (rxn01653_c0), EC 6.3.3.2
   ATP + 5-Formyltetrahydrofolate => 5-10-Methenyltetrahydrofolate + Phosphate + ADP  (cytosol_0)
   Genes: kb|g.55.peg.4426

6. 5,6,7,8-Tetrahydrofolate:NADP+ oxidoreductase (rxn00686_c0), EC 1.5.1.3
   NADP + Tetrahydrofolate <=> H+ + Dihydrofolate + NADPH  (cytosol_0)
   Genes: kb|g.55.peg.1313 or kb|g.55.peg.2666

7. Dihydrofolate:NADP+ oxidoreductase (rxn01602_c0), EC 1.5.1.3
   NADP + Dihydrofolate <=> H+ + Folate + NADPH  (cytosol_0)
   Genes: kb|g.55.peg.1313 or kb|g.55.peg.2666